Clostridium ljungdahlii DSM 13528 (matthiaskoenig/cy3sbml): Porphyrin and Chlorophyll Metabolism
Organism: Clostridium ljungdahlii DSM 13528
3 reactions and 2 genes.

reaction | equation | compartment | EC | gene rule | PMID
Alpha-ribazole 5-phosphate phosphatase | N1-(5-Phospho-alpha-D-ribosyl)-5,6-dimethylbenzimidazole + H2O -> Phosphate + N1-(alpha-D-ribosyl)-5,6-dimethylbenzimidazole | cytosol | 3.1.3.73 | CLJU_RS17500 | -
Sirohydrochlorin dehydrogenase (NAD) | Dihydrosirohydrochlorin + NAD+ -> H+ + NADH + Sirohydrochlorin | cytosol | 1.3.1.76 | CLJU_RS15765 | -
Sirohydrochlorin ferrochelatase | Fe2+ + Sirohydrochlorin -> 3 H+ + Siroheme | cytosol | 4.99.1.4 | CLJU_RS15765 | -